A KEGG organism pathway
Organism: Yersinia enterocolitica subsp. enterocolitica 8081 (serotype 0:8) (Prokaryotes > Bacteria > Enterobacteria > Yersinia)
Genes are placed on KEGG's reference pathway by orthology. The organism may not use every step.

Reaction sequence 1
1) Pyruvate + Thiamin diphosphate => 2-(alpha-Hydroxyethyl)thiamine diphosphate. Pyruvate + Thiamin diphosphate <=> 2-(alpha-Hydroxyethyl)thiamine diphosphate + CO2 (R00014, EC 1.2.4.1). Catalysed by pyruvate dehydrogenase E1 component: aceE (YE0699).
2) 2-(alpha-Hydroxyethyl)thiamine diphosphate + Enzyme N6-(lipoyl)lysine <=> [Dihydrolipoyllysine-residue acetyltransferase] S-acetyldihydrolipoyllysine + Thiamin diphosphate (R03270, EC 1.2.4.1). Catalysed by pyruvate dehydrogenase E1 component: aceE.
3) [Dihydrolipoyllysine-residue acetyltransferase] S-acetyldihydrolipoyllysine <=> Acetyl-CoA + Enzyme N6-(dihydrolipoyl)lysine. Acetyl-CoA + Enzyme N6-(dihydrolipoyl)lysine <=> CoA + [Dihydrolipoyllysine-residue acetyltransferase] S-acetyldihydrolipoyllysine (R02569, EC 2.3.1.12). Catalysed by pyruvate dehydrogenase E2 component (dihydrolipoyllysine-residue acetyltransferase): aceF (YE0701).
  Alternative to steps 1-3: Pyruvate => Acetyl-CoA. Pyruvate + CoA + NAD+ <=> Acetyl-CoA + CO2 + NADH + H+ (R00209, EC 1.2.1.104). Catalysed by pyruvate dehydrogenase E1 component: aceE; dihydrolipoyl dehydrogenase: YE0131, lpdA (YE0702); pyruvate dehydrogenase E2 component (dihydrolipoyllysine-residue acetyltransferase): aceF. Alternatively: 2 Reduced ferredoxin + Acetyl-CoA + CO2 + 2 H+ <=> 2 Oxidized ferredoxin + Pyruvate + CoA (R01196, EC 1.2.7.1). Catalysed by pyruvate-ferredoxin/flavodoxin oxidoreductase: nifJ (YE2102). Alternatively: Pyruvate + CoA + Oxidized flavodoxin <=> Acetyl-CoA + CO2 + Reduced flavodoxin (R10866, EC 1.2.8.1). Catalysed by pyruvate-ferredoxin/flavodoxin oxidoreductase: nifJ.
4) Enzyme N6-(dihydrolipoyl)lysine <=> Enzyme N6-(lipoyl)lysine. Enzyme N6-(dihydrolipoyl)lysine + NAD+ <=> Enzyme N6-(lipoyl)lysine + NADH + H+ (R07618, EC 1.8.1.4). Catalysed by dihydrolipoyl dehydrogenase: YE0131, lpdA.

Reaction sequence 2
1) Acetyl-CoA <=> Acetyl phosphate. Acetyl-CoA + Orthophosphate <=> CoA + Acetyl phosphate (R00230, EC 2.3.1.8). Catalysed by phosphate acetyltransferase: pta (YE1333).
2) Acetyl phosphate <=> Acetate. ATP + Acetate <=> ADP + Acetyl phosphate (R00315, EC 2.7.2.1). Catalysed by acetate kinase: ackA (YE1334).

Reaction sequence 3
1) Phosphoenolpyruvate + CO2 => Oxaloacetate. Orthophosphate + Oxaloacetate <=> H2O + Phosphoenolpyruvate + CO2 (R00345, EC 4.1.1.31). Catalysed by phosphoenolpyruvate carboxylase: ppc (YE0116).
2) Oxaloacetate <=> (S)-Malate. (S)-Malate + NAD+ <=> Oxaloacetate + NADH + H+ (R00342, EC 1.1.1.37). Catalysed by malate dehydrogenase: mdh (YE0414).

Further reactions
  (S)-Malate <=> Pyruvate + CO2. (S)-Malate + NADP+ <=> Pyruvate + CO2 + NADPH + H+ (R00216, EC 1.1.1.40). Catalysed by malate dehydrogenase (oxaloacetate-decarboxylating)(NADP+): maeB (YE1162).
  Pyruvate <=> Phosphoenolpyruvate. ATP + Pyruvate + H2O <=> AMP + Phosphoenolpyruvate + Orthophosphate (R00199, EC 2.7.9.2). Catalysed by pyruvate, water dikinase: ppsA (YE2176).
  Phosphoenolpyruvate => Pyruvate. ATP + Pyruvate <=> ADP + Phosphoenolpyruvate (R00200, EC 2.7.1.40). Catalysed by pyruvate kinase: pykF (YE2164), pykA (YE2385).
  Acetyl phosphate => Acetate. Acetyl phosphate + H2O <=> Acetate + Orthophosphate (R00317, EC 3.6.1.7). Catalysed by acylphosphatase: YE1596.
  Acetyl-CoA + Formate <=> Pyruvate. Acetyl-CoA + Formate <=> CoA + Pyruvate (R00212, EC 2.3.1.54). Catalysed by formate C-acetyltransferase: tdcE (YE0339), pflB (YE1532).
  Acetate <=> Acetyl adenylate. ATP + Acetate <=> Diphosphate + Acetyl adenylate (R00316, EC 6.2.1.1). Catalysed by acetyl-CoA synthetase: acs (YE0309).
  Acetyl adenylate <=> Acetyl-CoA. Acetyl adenylate + CoA <=> AMP + Acetyl-CoA (R00236, EC 6.2.1.1). Catalysed by acetyl-CoA synthetase: acs.
  Acetyl-CoA => (S)-Malate. (S)-Malate + CoA <=> Acetyl-CoA + H2O + Glyoxylate (R00472, EC 2.3.3.9). Catalysed by malate synthase: aceB (YE3881).
  (S)-Malate <=> Pyruvate. (S)-Malate + NAD+ <=> Pyruvate + CO2 + NADH + H+ (R00214, EC 1.1.1.38). Catalysed by malate dehydrogenase (oxaloacetate-decarboxylating): sfcA (YE2794).
  Pyruvate => Acetate. Pyruvate + Ubiquinone + H2O <=> Acetate + Ubiquinol + CO2 (R03145, EC 1.2.5.1). Catalysed by pyruvate dehydrogenase (quinone): poxB (YE1507).
  Acetyl-CoA => Malonyl-CoA. ATP + Acetyl-CoA + HCO3- <=> ADP + Orthophosphate + Malonyl-CoA (R00742, EC 6.4.1.2). Catalysed by acetyl-CoA carboxylase, biotin carboxylase subunit: accC (YE3812); acetyl-CoA carboxylase carboxyl transferase subunit alpha: accA (YE3268); acetyl-CoA carboxylase carboxyl transferase subunit beta: accD (YE1311); acetyl-CoA carboxylase biotin carboxyl carrier protein: accB (YE3811).
  Acetyl-CoA => alpha-Isopropylmalate. alpha-Isopropylmalate + CoA <=> Acetyl-CoA + 3-Methyl-2-oxobutanoic acid + H2O (R01213, EC 2.3.3.13). Catalysed by 2-isopropylmalate synthase: leuA (YE0654).
  Pyruvate <=> (R)-Lactate. (R)-Lactate + Quinone <=> Pyruvate + Hydroquinone (R11591, EC 1.1.5.12). Catalysed by D-lactate dehydrogenase (quinone): dld (YE2883).
  (R)-Lactate <=> Pyruvate. (R)-Lactate + NAD+ <=> Pyruvate + NADH + H+ (R00704, EC 1.1.1.28). Catalysed by D-lactate dehydrogenase (quinone): dld; D-lactate dehydrogenase: ldhA (YE2098).
  Oxaloacetate <=> Phosphoenolpyruvate. ATP + Oxaloacetate <=> ADP + Phosphoenolpyruvate + CO2 (R00341, EC 4.1.1.49). Catalysed by phosphoenolpyruvate carboxykinase (ATP): pckA (YE3986).
  Phosphoenolpyruvate => Pyruvate. Nucleoside triphosphate + Pyruvate <=> NDP + Phosphoenolpyruvate (R02320, EC 2.7.1.40). Catalysed by pyruvate kinase: pykF, pykA.
  (S)-Malate <=> Fumarate. (S)-Malate <=> Fumarate + H2O (R01082, EC 4.2.1.2). Catalysed by fumarate hydratase, class I: fumA (YE0816), fumB (YE4036); fumarate hydratase, class II: fumC (YE2016).
  Fumarate => Succinate. Quinone + Succinate <=> Hydroquinone + Fumarate (R02164, EC 1.3.5.1). Catalysed by succinate dehydrogenase flavoprotein subunit: frdA (YE0364); succinate dehydrogenase iron-sulfur subunit: frdB (YE0363); succinate dehydrogenase subunit C: frdC (YE0362); succinate dehydrogenase subunit D: frdD (YE0361).
  Ethanol <=> Acetaldehyde. Ethanol + NADP+ <=> Acetaldehyde + NADPH + H+ (R00746, EC 1.1.1.2). Catalysed by alcohol dehydrogenase (NADP+): YE3722.
  Acetaldehyde <=> Acetyl-CoA. Acetaldehyde + CoA + NAD+ <=> Acetyl-CoA + NADH + H+ (R00228, EC 1.2.1.10). Catalysed by acetaldehyde dehydrogenase / alcohol dehydrogenase: adhE (YE2238).
  Ethanol <=> Acetaldehyde. Ethanol + NAD+ <=> Acetaldehyde + NADH + H+ (R00754, EC 1.1.1.1). Catalysed by S-(hydroxymethyl)glutathione dehydrogenase / alcohol dehydrogenase: YE2821; acetaldehyde dehydrogenase / alcohol dehydrogenase: adhE.
  (R)-S-Lactoylglutathione => (R)-Lactate. (R)-S-Lactoylglutathione + H2O <=> Glutathione + (R)-Lactate (R01736, EC 3.1.2.6). Catalysed by hydroxyacylglutathione hydrolase: gloB (YE0919), YE1559.
  (R)-Lactaldehyde <=> Methylglyoxal. (R)-Lactaldehyde + NAD+ <=> Methylglyoxal + NADH + H+ (R02527, EC 1.1.1.79). Catalysed by glyoxylate/hydroxypyruvate reductase: YE2422.
  (R)-S-Lactoylglutathione <=> Methylglyoxal. (R)-S-Lactoylglutathione <=> Glutathione + Methylglyoxal (R02530, EC 4.4.1.5). Catalysed by lactoylglutathione lyase: gloA (YE2153).

Other genes on the map
  YE4159: putative D-isomer specific 2-hydroxyacid dehydrogenase [K00090; EC 1.1.1.79, 1.1.1.81, 1.1.1.215]

Compounds on the reference map, across all species
Pyruvate; Acetyl-CoA; Acetate; Oxaloacetate; Succinate; Formate; Thiamin diphosphate; Phosphoenolpyruvate; Malonyl-CoA; Acetaldehyde; Fumarate; (S)-Malate; (S)-Lactate; Acetyl phosphate; (R)-Lactate; Acetoacetyl-CoA; (S)-Lactaldehyde; Ethanol; Methylglyoxal; (R)-Lactaldehyde; (R)-2-Hydroxybutane-1,2,4-tricarboxylate; (R)-2-Ethylmalate; alpha-Isopropylmalate; Acetylenedicarboxylate; (R)-S-Lactoylglutathione; 2-Hydroxyethylenedicarboxylate; 2-(alpha-Hydroxyethyl)thiamine diphosphate; Acetyl adenylate; 2-Propylmalate; Enzyme N6-(lipoyl)lysine; Enzyme N6-(dihydrolipoyl)lysine; [Dihydrolipoyllysine-residue acetyltransferase] S-acetyldihydrolipoyllysine

This pathway is Pyruvate metabolism - Yersinia enterocolitica subsp. enterocolitica 8081 (serotype 0:8).
KEGG pathway yen00620
Class: Metabolism > Carbohydrate metabolism

Modules complete in this genome
  Phosphate acetyltransferase-acetate kinase pathway, acetyl-CoA => acetate (M00579)
  CAM (Crassulacean acid metabolism), dark (M00168)
  Pyruvate oxidation, pyruvate => acetyl-CoA (M00307)

Related pathways
  Glycolysis / Gluconeogenesis; Citrate cycle (TCA cycle); Fatty acid biosynthesis; Alanine, aspartate and glutamate metabolism; Glycine, serine and threonine metabolism; Valine, leucine and isoleucine biosynthesis; Lysine biosynthesis; Glyoxylate and dicarboxylate metabolism; Propanoate metabolism; Butanoate metabolism; Nicotinate and nicotinamide metabolism
